55507.0 (lanl/friendlyNets): Exchange and demand reactions
Organism: Schwartzia succinivorans
102 reactions.

Boundary reactions, extracellular space, both ways: H+; Fumarate; Succinate; L-methionine R-oxide; Pb; L-alanylglycine; ala-L-Thr-L; PPi; ala-L-glu-L; Salicin; L-Proline; Na+; Cd2+; Cbl; GLUM; D-Fructose; L-Glutamate; Ca2+; Cu2+; L-Leucine; D-Mannitol; chromate; Cys-Gly; NH3; Maltose; K+; Glycerol; Gly-Met; L-Methionine; Zn2+; ala-L-asp-L; Sucrose; Dulcose; Gly-Phe; Spermidine; PAN; D-Methionine; L-Aspartate; N-Acetyl-D-glucosamine; Gly-Cys; Ursin; Putrescine; Gly-Gln; Sorbitol; L-Malate; D-Mannose; Fe2+; Phosphate; Gly-Tyr; Co2+; L-Methionine S-oxide; 2-Oxoglutarate; Hg2+; Ala-Leu; gly-asp-L; D-Glucose; TRHL; gly-pro-L; Mg; Gly-Leu; L-Isoleucine; BIOT; Vitamin B12; gly-glu-L; Ala-Gln; L-Glutamine; met-L-ala-L; L-Valine; gly-asn-L; Ala-His; Calomide; Ala-Ala; N-Acetylmuramate; Cl-; Oxalate; Formate; H2O; fe3; O2; CO2.

Boundary reactions, cytosol, leaves the system: S-Adenosyl-4-methylthio-2-oxobutanoate; Biomass; glycogen(n-1).

Boundary reactions, extracellular space, enters the system: L-Lysine; NADP; Thiamin; Mn2+; Deoxyadenosine; Folate; Myristic acid; Riboflavin; Nicotinamide ribonucleotide; GSH; Thymidine; GTP; Heme; Dephospho-CoA; ddca; Deoxyguanosine; L-Arginine; Cytidine; 1,2-Diacyl-sn-glycerol dioctadecanoyl.